Cysteine and methionine metabolism in Veillonella dispar
Subsystem of 39778.0 (lanl/friendlyNets), a genome-scale metabolic model of Veillonella dispar. It holds 20 reactions and 18 genes.
The model file names no subsystems; reactions are grouped by the subsystem or pathway that their identifiers have in BiGG, VMH, KEGG or MetaCyc, so a group may be only a fragment of its pathway.

1. acetyl-CoA:L-serine O-acetyltransferase, EC 2.3.1.30
   Acetyl-CoA + L-Serine -> CoA + O-Acetyl-L-serine  (cytosol)
   Genes: VEG92739.1

2. O3-acetyl-L-serine:hydrogen-sulfide 2-amino-2-carboxyethyltransferase, EC 2.5.1.47, 2.5.1.65
   H2S + O-Acetyl-L-serine -> Acetate + L-Cysteine  (cytosol)
   Genes: VEG94244.1 or VEG92738.1

3. O-Acetyl-L-homoserine succinate-lyase (adding cysteine), EC 2.5.1.48
   L-Cysteine + O-Acetyl-L-homoserine <-> Acetate + H+ + Cystathionine  (cytosol)
   Genes: VEG92850.1

4. RXN-721
   L-Cysteine + O-Acetyl-L-homoserine <-> (2R)-2-azaniumyl-4-{[(2R)-2-azaniumyl-2-carboxylatoethyl]sulfanyl}butanoate + Acetate + H+  (cytosol)
   Genes: VEG92850.1

5. O-Succinyl-L-homoserine succinate-lyase (adding cysteine), EC 2.5.1.48, 4.2.99.9
   L-Cysteine + O-Succinyl-L-homoserine <-> Succinate + H+ + (2R)-2-azaniumyl-4-{[(2R)-2-azaniumyl-2-carboxylatoethyl]sulfanyl}butanoate  (cytosol)
   Genes: VEG92853.1 or VEG92850.1

6. L-Cysteine:2-oxoglutarate aminotransferase, EC 2.6.1.1, 2.6.1.3
   2-Oxoglutarate + L-Cysteine <-> Mercaptopyruvate + L-Glutamate  (cytosol)
   Genes: VEG93358.1

7. O-acetyl-L-homoserine:hydrogen sulfide S-(3-amino-3-carboxypropyl)transferase, EC 2.5.1.49, 4.2.99.10
   H2S + O-Acetyl-L-homoserine -> Acetate + Homocysteine  (cytosol)
   Genes: VEG92853.1

8. S-Adenosyl-L-methionine:L-homocysteine S-methyltransferase, EC 2.1.1.10
   Homocysteine + S-Adenosyl-L-methionine -> L-Methionine + S-Adenosyl-homocysteine + H+  (cytosol)
   Genes: VEG92935.1

9. S-Adenosyl-L-homocysteine hydrolase, EC 3.3.1.1
   H2O + S-Adenosyl-homocysteine <-> Homocysteine + Adenosine  (cytosol)
   Genes: VEG93565.1

10. 5-Methyltetrahydrofolate:L-homocysteine S-methyltransferase, EC 2.1.1.13
   Homocysteine + 5-Methyltetrahydrofolate <-> L-Methionine + Tetrahydrofolate  (cytosol)
   Genes: VEG94530.1 or VEG94529.1

11. ATP:L-methionine S-adenosyltransferase, EC 2.5.1.6
   H2O + ATP + L-Methionine -> Phosphate + PPi + S-Adenosyl-L-methionine + H+  (cytosol)
   Genes: VEG93664.1

12. S-adenosyl-L-methionine carboxy-lyase [(5-deoxy-5-adenosyl)(3-aminopropyl)methylsulfonium-forming], EC 4.1.1.50
   S-Adenosyl-L-methionine + H+ -> CO2 + S-Adenosylmethioninamine  (cytosol)
   Genes: VEG93015.1 or VEG93440.1

13. S-Adenosylmethioninamine:putrescine 3-aminopropyltransferase, EC 2.5.1.16
   S-Adenosylmethioninamine + Putrescine -> Spermidine + H+ + 5-Methylthioadenosine  (cytosol)
   Genes: VEG94022.1

14. S-methyl-5'-thioadenosine:phosphate S-methyl-5-thio-alpha-D-ribosyl-transferase, EC 2.4.2.28
   5-Methylthioadenosine + Phosphate <-> Adenine + methylthioribose-1-phosphate  (cytosol)
   Genes: VEG93563.1

15. 5-Methylthio-5-deoxy-D-ribose-1-phosphate ketol-isomerase, EC 5.3.1.23
   methylthioribose-1-phosphate <-> methylthioribulose-1-phosphate  (cytosol)
   Genes: VEG93564.1

16. L-methionine:oxidized-thioredoxin S-oxidoreductase, EC 1.8.4.13, 1.8.4.14
   H2O + L-Methionine + trdox <-> L-Methionine S-oxide + trdrd  (cytosol)
   Genes: VEG93873.1

17. O-acetyl-L-homoserine acetate-lyase (L-homocysteine forming)
   O-Acetyl-L-homoserine + H2S2O3 + trdrd -> Acetate + H+ + Sulfite + Homocysteine + trdox  (cytosol)
   Genes: VEG92853.1

18. Succinyl-CoA:L-homoserine O-succinyltransferase, EC 2.3.1.46
   Succinyl-CoA + L-Homoserine -> CoA + O-Succinyl-L-homoserine  (cytosol)
   Genes: VEG92852.1

19. O4-succinyl-L-homoserine:hydrogen sulfide S-(3-amino-3-carboxypropyl)transferase, EC 2.5.1.-, 2.5.1.48
   O-Succinyl-L-homoserine + H2S -> Succinate + Homocysteine  (cytosol)
   Genes: VEG92853.1 or VEG92850.1

20. O-Succinyl-L-homoserine succinate-lyase (deaminating; 2-oxobutanoate-forming), EC 2.5.1.48, 4.3.1.-
   H2O + O-Succinyl-L-homoserine -> NH3 + Succinate + H+ + 2-Oxobutyrate  (cytosol)
   Genes: VEG92850.1

Genes: VEG92739.1, VEG92935.1, VEG94244.1, VEG92738.1, VEG93564.1, VEG93563.1, VEG92853.1, VEG92850.1, VEG93664.1, VEG93358.1, VEG93873.1, VEG94530.1, VEG94529.1, VEG94022.1, VEG93565.1, VEG92852.1, VEG93015.1, VEG93440.1